One subsystem of matlab_r5 (LabFisUFV/lista-GEM), a genome-scale metabolic model of Yarrowia lipolytica CLIB122: 3 reactions and 3 genes.

1. aspartate kinase, EC 2.7.2.4
   ATP + L-aspartate -> 4-phospho-L-aspartate + ADP  (cytoplasm)
   Genes: YALI0D11704g
   Note: Reaction included due to orthology and bidirectional BLAST with S. cerevisiae gene, added by getModelFromHomology

2. aspartate-semialdehyde dehydrogenase, EC 1.2.1.11
   4-phospho-L-aspartate + H+ + NADPH -> L-aspartate 4-semialdehyde + NADP(+) + phosphate  (cytoplasm)
   Genes: YALI0D13596g
   Note: Reaction included due to orthology and bidirectional BLAST with S. cerevisiae gene, added by getModelFromHomology

3. sulfate adenylyltransferase, EC 2.7.7.4
   ATP + H+ + sulphate -> 5'-adenylyl sulfate + diphosphate  (cytoplasm)
   Genes: YALI0B08184g
   Note: Reaction included due to orthology and bidirectional BLAST with S. cerevisiae gene, added by getModelFromHomology

Genes: YALI0D11704g, YALI0D13596g, YALI0B08184g

Subsystem: Monobactam biosynthesis